SRR9274711.asm1 (Gibbons-Lab/2021_microbiome_course_data): Transport
Organism: an organism or community that the file does not name
156 reactions and 104 genes.
The model file names no subsystems; reactions are grouped by the subsystem or pathway that their identifiers have in BiGG, VMH, KEGG or MetaCyc, so a group may be only a fragment of its pathway.

1. 3 methylbutanoic acid transport H symport (3MBAt6)
   3 methylbutanoic acid [cytosol] + H+ [cytosol] <=> 3 methylbutanoic acid [extracellular space] + H+ [extracellular space]

2. MNXR68734 (4HBAt)
   4-Hydroxy-benzyl alcohol [extracellular space] <=> 4-Hydroxy-benzyl alcohol [cytosol]

3. Trans-4-Hydroxy-L-proline transport (transport mechanism unknown - evidence from biolog data) (4HPRO_LT_Et)
   Trans 4 Hydroxy L proline [extracellular space] <=> Trans 4 Hydroxy L proline [cytosol]

4. 5 Methylthio D ribose transport inout via proton symport (5MTRt2)
   5-Methylthio-D-ribose [extracellular space] + H+ [extracellular space] => 5-Methylthio-D-ribose [cytosol] + H+ [cytosol]

5. L arabinitol transport via passive diffusion (ABTt_1)
   L Arabinitol [extracellular space] <=> L Arabinitol [cytosol]

6. Acetoacetate transport (transport mechanism unknown - evidence from biolog data) (ACAC_Et)
   Acetoacetate [extracellular space] <=> Acetoacetate [cytosol]

7. N-Acetyl-D-glucosamine transport via PEP:Pyr PTS (ACGApts)
   N-Acetyl-D-glucosamine [extracellular space] + Phosphoenolpyruvate [cytosol] => N-Acetyl-D-glucosamine 6-phosphate [cytosol] + Pyruvate [cytosol]
   Genes: k141_1_19 or k141_22_16 or (k141_1_19 and k141_22_16)

8. Galactose transport via PTS (GALpts)
   D-Galactose [extracellular space] + Phosphoenolpyruvate [cytosol] <=> D-Galactose 6-phosphate [cytosol] + Pyruvate [cytosol]
   Genes: k141_1_19

9. L-alanine transport via ABC system (ALAabc)
   L-Alanine [extracellular space] + ATP [cytosol] + H2O [cytosol] => ADP [cytosol] + L-Alanine [cytosol] + H+ [cytosol] + Phosphate [cytosol]
   Genes: k141_19_53 or k141_29_4 or k141_36_60 or k141_8_53 or (k141_10_64 and k141_10_65)

10. ARBT6Pt
   Arbutin 6-phosphate [extracellular space] <=> Arbutin 6-phosphate [cytosol]

11. Arbutin transport via PEPPyr PTS (ARBTpts)
   Arbutin [extracellular space] + Phosphoenolpyruvate [cytosol] => Arbutin 6-phosphate [cytosol] + Pyruvate [cytosol]
   Genes: k141_1_19 or (k141_1_19 and k141_22_16)

12. L-arabinose transport via ABC system (ARBabc), EC 3.6.3.17
   L-Arabinose [extracellular space] + ATP [cytosol] + H2O [cytosol] => ADP [cytosol] + L-Arabinose [cytosol] + H+ [cytosol] + Phosphate [cytosol]
   Genes: k141_25_14 or (k141_17_188 and k141_36_28 and k141_60_120)

13. L-arabinose transport via proton symport (ARBt2r)
   L-Arabinose [extracellular space] + H+ [extracellular space] => L-Arabinose [cytosol] + H+ [cytosol]
   Genes: k141_22_17 or k141_36_28

14. L asparagine reversible transport via proton symport (ASNt2r)
   L-Asparagine [extracellular space] + H+ [extracellular space] => L-Asparagine [cytosol] + H+ [cytosol]
   Genes: k141_59_76

15. L-aspartate transport via ABC system (ASPabc), EC 3.6.3.21
   L-Aspartate [extracellular space] + ATP [cytosol] + H2O [cytosol] => ADP [cytosol] + L-Aspartate [cytosol] + H+ [cytosol] + Phosphate [cytosol]
   Genes: k141_19_53 or k141_29_4 or k141_36_60 or k141_8_53 or (k141_19_53 and k141_8_53)

16. L aspartate reversible transport via proton symport (ASPt2r)
   L-Aspartate [extracellular space] + H+ [extracellular space] => L-Aspartate [cytosol] + H+ [cytosol]
   Genes: k141_59_76

17. Beta Alanine transport in via proton symport (BALAt2r)
   Beta-Alanine [extracellular space] + H+ [extracellular space] => Beta-Alanine [cytosol] + H+ [cytosol]
   Genes: k141_59_38

18. Biotin ABC transporter (BTNt)
   ATP [cytosol] + Biotin [extracellular space] + H2O [cytosol] => ADP [cytosol] + Biotin [cytosol] + H+ [cytosol] + Phosphate [cytosol]
   Genes: k141_8_87

19. Calcium efflux  via ABC system (CA2abc1), EC 3.6.3.8
   ATP [cytosol] + Calcium [cytosol] + H2O [cytosol] => ADP [cytosol] + Calcium [extracellular space] + H+ [cytosol] + Phosphate [cytosol]
   Genes: k141_14_129

20. Cadmium transport out via ABC system (CD2abc1), EC 3.6.3.3, 3.6.3.46
   ATP [cytosol] + Cadmium [cytosol] + H2O [cytosol] => ADP [cytosol] + Cadmium [extracellular space] + H+ [cytosol] + Phosphate [cytosol]
   Genes: k141_14_10

21. Cellobiose transport via ATP transporter (CELLBabc)
   ATP [cytosol] + Cellobiose [extracellular space] + H2O [cytosol] => ADP [cytosol] + Cellobiose [cytosol] + H+ [cytosol] + Phosphate [cytosol]
   Genes: k141_40_65 and k141_48_17 and k141_60_53

22. Choline transport via ABC system (CHLabc)
   ATP [cytosol] + Choline [extracellular space] + H2O [cytosol] => ADP [cytosol] + Choline [cytosol] + H+ [cytosol] + Phosphate [cytosol]
   Genes: k141_36_19 and k141_37_9 and k141_59_145

23. Cresol transport via diffusion (CRESOLtex)
   4-Cresol [cytosol] => 4-Cresol [extracellular space]

24. L-cysteine transport via ABC system (CYSabc), EC 3.6.3.21
   ATP [cytosol] + L-Cysteine [extracellular space] + H2O [cytosol] => ADP [cytosol] + L-Cysteine [cytosol] + H+ [cytosol] + Phosphate [cytosol]
   Genes: k141_19_53 or k141_29_4 or k141_36_60 or k141_8_53 or (k141_8_51 and k141_8_53)

25. Major Facilitator(MFS) TCDB:2.A.1.14.6 (Clt)
   Chloride [extracellular space] <=> Chloride [cytosol]

26. D-alanine transport via proton symport (DALAt2r)
   D-Alanine [extracellular space] + H+ [extracellular space] => D-Alanine [cytosol] + H+ [cytosol]
   Genes: k141_36_58 or k141_36_62

27. Dextrin transport in via proton symport (DEXTRINt2)
   Dextrin [extracellular space] + H+ [extracellular space] => Dextrin [cytosol] + H+ [cytosol]

28. Dipeptide transport via ABC system  ala asp (DIPEPabc1)
   Ala L asp L [extracellular space] + ATP [cytosol] + H2O [cytosol] => ADP [cytosol] + Ala L asp L [cytosol] + H+ [cytosol] + Phosphate [cytosol]
   Genes: k141_60_101 and k141_60_55 and k141_60_56

29. Dipeptide transport via ABC system  gly glu (DIPEPabc10)
   ATP [cytosol] + Gly glu L [extracellular space] + H2O [cytosol] => ADP [cytosol] + Gly glu L [cytosol] + H+ [cytosol] + Phosphate [cytosol]
   Genes: k141_60_101 and k141_60_55 and k141_60_56

30. Dipeptide transport via ABC system  met ala (DIPEPabc12)
   ATP [cytosol] + H2O [cytosol] + Met L ala L C8H16N2O3S [extracellular space] => ADP [cytosol] + H+ [cytosol] + Met L ala L C8H16N2O3S [cytosol] + Phosphate [cytosol]
   Genes: k141_60_101 and k141_60_55 and k141_60_56

31. Dipeptide transport via ABC system  gly asp (DIPEPabc13)
   ATP [cytosol] + Gly asp L [extracellular space] + H2O [cytosol] => ADP [cytosol] + Gly asp L [cytosol] + H+ [cytosol] + Phosphate [cytosol]
   Genes: k141_60_101 and k141_60_55 and k141_60_56

32. Dipeptide transport via ABC system  gly pro L (DIPEPabc14)
   ATP [cytosol] + Gly pro L C7H12N2O3 [extracellular space] + H2O [cytosol] => ADP [cytosol] + Gly pro L C7H12N2O3 [cytosol] + H+ [cytosol] + Phosphate [cytosol]
   Genes: k141_60_101 and k141_60_55 and k141_60_56

33. Dipeptide transport via ABC system  cgly (DIPEPabc15)
   ATP [cytosol] + Cys Gly [extracellular space] + H2O [cytosol] => ADP [cytosol] + Cys Gly [cytosol] + H+ [cytosol] + Phosphate [cytosol]
   Genes: k141_60_101 and k141_60_55 and k141_60_56

34. Dipeptide transport via ABC system  ala glu (DIPEPabc3)
   Ala L glu L [extracellular space] + ATP [cytosol] + H2O [cytosol] => ADP [cytosol] + Ala L glu L [cytosol] + H+ [cytosol] + Phosphate [cytosol]
   Genes: k141_60_101 and k141_60_55 and k141_60_56

35. Dipeptide transport via ABC system  gly asn (DIPEPabc8)
   ATP [cytosol] + Gly asn L [extracellular space] + H2O [cytosol] => ADP [cytosol] + Gly asn L [cytosol] + H+ [cytosol] + Phosphate [cytosol]
   Genes: k141_60_101 and k141_60_55 and k141_60_56

36. 5-Deoxy-D-ribose transport by diffusion (DRIBtex_1)
   5'-deoxyribose [cytosol] => 5'-deoxyribose [extracellular space]

37. D-serine transport via proton symport (DSERt2)
   H+ [extracellular space] + D-Serine [extracellular space] => H+ [cytosol] + D-Serine [cytosol]
   Genes: k141_36_58 or k141_36_62

38. 1-deoxy-d-xyluose transport (DXYLUDtex)
   1-deoxy-D-xylulose [extracellular space] <=> 1-deoxy-D-xylulose [periplasm]

39. Iron (II) transport via ABC system (FE2abc)
   ATP [cytosol] + Fe2+ [extracellular space] + H2O [cytosol] => ADP [cytosol] + Fe2+ [cytosol] + H+ [cytosol] + Phosphate [cytosol]
   Genes: k141_17_20 or k141_40_76 or k141_59_65

40. Iron (III) transport via ABC system (FE3abc), EC 3.6.3.30
   ATP [cytosol] + Iron (Fe3+) [extracellular space] + H2O [cytosol] => ADP [cytosol] + Iron (Fe3+) [cytosol] + H+ [cytosol] + Phosphate [cytosol]
   Genes: k141_17_61 or k141_1_153 or k141_20_48 or k141_48_21 or k141_59_65

41. Ferric iron uptake, plasma membrane (FE3t)
   Iron (Fe3+) [extracellular space] <=> Iron (Fe3+) [cytosol]
   Genes: k141_44_30

42. Iron  III  dicitrate transport via ABC system (FEDCabc)
   ATP [cytosol] + 2 Citrate [extracellular space] + Iron (Fe3+) [extracellular space] + H2O [cytosol] => ADP [cytosol] + 2 Citrate [cytosol] + Iron (Fe3+) [cytosol] + H+ [cytosol] + Phosphate [cytosol]
   Genes: k141_17_20 or k141_20_37 or k141_8_63

43. D-fructose transport via PEP:Pyr PTS (FRUpts)
   D-Fructose [extracellular space] + Phosphoenolpyruvate [cytosol] => D-Fructose 1-phosphate [cytosol] + Pyruvate [cytosol]
   Genes: k141_1_19

44. D-fructose transport in via proton symport (periplasm) (FRUt3)
   D-Fructose [periplasm] + H+ [periplasm] => D-Fructose [cytosol] + H+ [cytosol]
   Genes: k141_22_17

45. Galactitol transport via PEP:Pyr PTS (GALTpts)
   Galactitol [extracellular space] + Phosphoenolpyruvate [cytosol] => Galactitol 1-phosphate [cytosol] + Pyruvate [cytosol]
   Genes: k141_1_19

46. D-galactose transport via ABC system (GALabc), EC 3.6.3.17
   ATP [cytosol] + D-Galactose [extracellular space] + H2O [cytosol] => ADP [cytosol] + D-Galactose [cytosol] + H+ [cytosol] + Phosphate [cytosol]
   Genes: k141_19_65 or k141_22_9

47. D galactose transport in via proton symport (GALt2)
   D-Galactose [extracellular space] + H+ [extracellular space] => D-Galactose [cytosol] + H+ [cytosol]
   Genes: k141_22_17 or k141_42_18

48. D-glucosamine transport via PEP:Pyr PTS (GAMpts)
   D-Glucosamine [extracellular space] + Phosphoenolpyruvate [cytosol] => D-Glucosamine 6-phosphate [cytosol] + Pyruvate [cytosol]
   Genes: k141_1_19 or k141_22_16

49. D-glucose transport via ABC system (GLCabc), EC 3.6.3.17
   ATP [cytosol] + D-Glucose [extracellular space] + H2O [cytosol] => ADP [cytosol] + D-Glucose [cytosol] + H+ [cytosol] + Phosphate [cytosol]
   Genes: k141_22_9 or (k141_14_124 and k141_60_121) or (k141_23_10 and k141_36_27) or (k141_14_124 and k141_25_14 and k141_60_120 and k141_60_121)

50. D-glucose transport via PEP:Pyr PTS (GLCpts)
   D-Glucose [extracellular space] + Phosphoenolpyruvate [cytosol] => D-Glucose 6-phosphate [cytosol] + Pyruvate [cytosol]
   Genes: k141_1_19 or k141_22_16 or (k141_1_19 and k141_22_16)

51. L-glutamine transport via ABC system (GLNabc), EC 3.6.3.21
   ATP [cytosol] + L-Glutamine [extracellular space] + H2O [cytosol] => ADP [cytosol] + L-Glutamine [cytosol] + H+ [cytosol] + Phosphate [cytosol]
   Genes: k141_17_157 or k141_19_53 or k141_29_4 or k141_36_60 or k141_8_53 or (k141_17_157 and k141_19_54) or (k141_19_53 and k141_29_5) or (k141_29_4 and k141_8_52) or (k141_19_53 and k141_19_54 and k141_19_55 and k141_8_53) or (k141_8_50 and k141_8_51 and k141_8_52 and k141_8_53)

52. Glucan transport via ATP transporter (GLUCAN2abc)
   ATP [cytosol] + Beta-1,3/1,4-glucan (Barley, n=6, Glc beta1->3,4 Glc) [extracellular space] + H2O [cytosol] => ADP [cytosol] + Beta-1,3/1,4-glucan (Barley, n=6, Glc beta1->3,4 Glc) [cytosol] + H+ [cytosol] + Phosphate [cytosol]

53. Glucan transport via ATP transporter (GLUCANabc)
   ATP [cytosol] + Beta-1,3/1,4-glucan (Barley, n=4, Glc beta1->3,4 Glc) [extracellular space] + H2O [cytosol] => ADP [cytosol] + Beta-1,3/1,4-glucan (Barley, n=4, Glc beta1->3,4 Glc) [cytosol] + H+ [cytosol] + Phosphate [cytosol]

54. L-glutamate transport via ABC system (GLUabc), EC 3.6.3.21
   ATP [cytosol] + L-Glutamate [extracellular space] + H2O [cytosol] => ADP [cytosol] + L-Glutamate [cytosol] + H+ [cytosol] + Phosphate [cytosol]
   Genes: k141_19_53 or k141_29_4 or k141_36_60 or k141_8_53 or (k141_19_53 and k141_29_5) or (k141_19_53 and k141_8_53)

55. L glutamate transport via proton symport  reversible (GLUt2r)
   L-Glutamate [extracellular space] + H+ [extracellular space] => L-Glutamate [cytosol] + H+ [cytosol]
   Genes: k141_59_76

56. Sn-Glycerol 3-phosphate transport via ABC system (GLYC3Pabc), EC 3.6.3.20
   ATP [cytosol] + Glycerol 3-phosphate [extracellular space] + H2O [cytosol] => ADP [cytosol] + Glycerol 3-phosphate [cytosol] + H+ [cytosol] + Phosphate [cytosol]
   Genes: (k141_36_27 and k141_36_70) or (k141_14_124 and k141_36_27 and k141_36_70)

57. Glycine transport via ABC system (GLYabcpp)
   ATP [cytosol] + Glycine [periplasm] + H2O [cytosol] => ADP [cytosol] + Glycine [cytosol] + H+ [cytosol] + Phosphate [cytosol]
   Genes: (k141_19_53 and k141_19_55 and k141_8_52) or (k141_10_62 and k141_10_64 and k141_10_65 and k141_10_66 and k141_10_67)

58. Glutathione transport (GTHRDt2_1)
   ATP [cytosol] + Reduced glutathione [extracellular space] + H2O [cytosol] => ADP [cytosol] + Reduced glutathione [cytosol] + H+ [cytosol] + Phosphate [cytosol]
   Genes: k141_60_101 or (k141_19_53 and k141_8_53) or (k141_60_101 and k141_60_54) or (k141_60_101 and k141_60_55) or (k141_8_51 and k141_8_53) or (k141_17_183 and k141_17_184 and k141_60_101) or (k141_60_101 and k141_60_54 and k141_60_55)

59. H2s transport (diffusion) (H2St1)
   Hydrogen sulfide [cytosol] <=> Hydrogen sulfide [extracellular space]
   Genes: none (spontaneous)

60. Hexanesulfonate transport via ABC system (HEXSabc)
   ATP [cytosol] + H2O [cytosol] + Hexanesulfonate [extracellular space] => ADP [cytosol] + H+ [cytosol] + Hexanesulfonate [cytosol] + Phosphate [cytosol]
   Genes: k141_25_32

61. L-histidine transport via ABC system (HISabc), EC 3.6.3.21
   ATP [cytosol] + H2O [cytosol] + L-Histidine [extracellular space] => ADP [cytosol] + H+ [cytosol] + L-Histidine [cytosol] + Phosphate [cytosol]
   Genes: k141_19_53 or k141_29_4 or k141_36_60 or k141_8_53

62. L histidine reversible transport via proton symport (HISt2r)
   H+ [extracellular space] + L-Histidine [extracellular space] => H+ [cytosol] + L-Histidine [cytosol]
   Genes: k141_59_38

63. Hydroxymethl pyrimidine phosphate ABC transport (HMPPtr)
   4-Amino-5-hydroxymethyl-2-methylpyrimidine [extracellular space] + ATP [cytosol] + H2O [cytosol] => 4-Amino-5-hydroxymethyl-2-methylpyrimidine [cytosol] + ADP [cytosol] + H+ [cytosol] + Phosphate [cytosol]
   Genes: k141_17_93

64. Indoleacetaldehyde transport  extracellular (ID3ACALDt)
   Indole 3 acetaldehyde [cytosol] <=> Indole 3 acetaldehyde [extracellular space]

65. L-isoleucine transport via ABC system (ILEabc)
   ATP [cytosol] + H2O [cytosol] + L-Isoleucine [extracellular space] => ADP [cytosol] + H+ [cytosol] + L-Isoleucine [cytosol] + Phosphate [cytosol]
   Genes: k141_19_53 or k141_29_4 or k141_36_60 or k141_8_53 or (k141_10_64 and k141_10_65)

66. L isoleucine reversible transport via proton symport (ILEt2r)
   H+ [extracellular space] + L-Isoleucine [extracellular space] => H+ [cytosol] + L-Isoleucine [cytosol]
   Genes: k141_20_56 or k141_59_121 or (k141_20_56 and k141_20_57)

67. Myo-Inositol transport (transport mechanism unknown - evidence from biolog data) (INOST_Et)
   Myo-Inositol [extracellular space] <=> Myo-Inositol [cytosol]

68. Inositol transport in via ABC transport (INSTabc)
   ATP [cytosol] + H2O [cytosol] + Myo-Inositol [extracellular space] => ADP [cytosol] + H+ [cytosol] + Myo-Inositol [cytosol] + Phosphate [cytosol]
   Genes: k141_14_124

69. Inositol transport in via proton symport (INSTt2)
   H+ [extracellular space] + Myo-Inositol [extracellular space] => H+ [cytosol] + Myo-Inositol [cytosol]
   Genes: k141_22_17 or k141_60_63

70. Lactose transport via ABC system (import) (LCTSabc)
   ATP [cytosol] + H2O [cytosol] + Lactose [extracellular space] => ADP [cytosol] + H+ [cytosol] + Lactose [cytosol] + Phosphate [cytosol]
   Genes: (k141_17_194 and k141_36_70) or (k141_23_10 and k141_36_27)

71. L-leucine transport via ABC system (LEUabc)
   ATP [cytosol] + H2O [cytosol] + L-Leucine [extracellular space] => ADP [cytosol] + H+ [cytosol] + L-Leucine [cytosol] + Phosphate [cytosol]
   Genes: k141_19_53 or k141_29_4 or k141_36_60 or k141_8_53 or (k141_10_64 and k141_10_65)

72. L-leucine transport in via sodium symport (LEUt4rpp)
   L-Leucine [periplasm] + Sodium [periplasm] <=> L-Leucine [cytosol] + Sodium [cytosol]
   Genes: k141_59_121

73. L leucine reversible transport via proton symport (LEUt2r)
   H+ [extracellular space] + L-Leucine [extracellular space] => H+ [cytosol] + L-Leucine [cytosol]
   Genes: k141_17_173 or k141_20_56 or k141_59_121 or (k141_20_56 and k141_20_57)

74. Lipoate transport via proton symport (LIPOPBt)
   H+ [extracellular space] + Lipoate [extracellular space] => H+ [cytosol] + Lipoate [cytosol]
   Genes: k141_29_48

75. Laminoribiose transport via ABC-transporter (LMN2abc)
   ATP [cytosol] + H2O [cytosol] + Laminaribiose [extracellular space] => ADP [cytosol] + H+ [cytosol] + Laminaribiose [cytosol] + Phosphate [cytosol]
   Genes: k141_22_9

76. MALTHPabc
   ATP [cytosol] + H2O [cytosol] + Maltoheptaose [extracellular space] => ADP [cytosol] + H+ [cytosol] + Maltoheptaose [cytosol] + Phosphate [cytosol]
   Genes: k141_14_124 and k141_60_121

77. Maltohexaose transport via ABC system (MALTHXabc)
   ATP [cytosol] + H2O [cytosol] + Maltohexaose [extracellular space] => ADP [cytosol] + H+ [cytosol] + Maltohexaose [cytosol] + Phosphate [cytosol]
   Genes: k141_14_124 and k141_17_188 and k141_36_27 and k141_36_28

78. Maltotriose transport via ABC system (MALTTRabc), EC 3.6.3
   ATP [cytosol] + H2O [cytosol] + Maltotriose [extracellular space] => ADP [cytosol] + H+ [cytosol] + Maltotriose [cytosol] + Phosphate [cytosol]
   Genes: k141_22_9 or k141_36_27 or (k141_14_124 and k141_17_188 and k141_36_27 and k141_36_28)

79. Maltose transport via ABC system (MALTabc), EC 3.6.3.19
   ATP [cytosol] + H2O [cytosol] + Maltose [extracellular space] => ADP [cytosol] + H+ [cytosol] + Maltose [cytosol] + Phosphate [cytosol]
   Genes: k141_14_124 or k141_22_9 or k141_36_27 or (k141_14_124 and k141_60_121) or (k141_23_10 and k141_23_11) or (k141_23_10 and k141_36_27) or (k141_36_27 and k141_36_28) or (k141_36_27 and k141_60_121) or (k141_17_188 and k141_36_27 and k141_36_28) or (k141_14_124 and k141_25_14 and k141_60_120 and k141_60_121)

80. Maltose transport via PEP:Pyr PTS (MALTpts)
   Maltose [extracellular space] + Phosphoenolpyruvate [cytosol] => Maltose 6'-phosphate [cytosol] + Pyruvate [cytosol]
   Genes: k141_1_19 or k141_22_16

81. D-Malate transport (transport mechanism unknown - evidence from biolog data) (MAL_D_Et)
   D-Malate [extracellular space] <=> D-Malate [cytosol]

82. D-mannose transport via PEP:Pyr PTS (MANpts)
   D-Mannose [extracellular space] + Phosphoenolpyruvate [cytosol] => D-Mannose 6-phosphate [cytosol] + Pyruvate [cytosol]
   Genes: k141_1_19

83. Melibiose transport via ABC system (import) (MELIBabc)
   ATP [cytosol] + H2O [cytosol] + Melibiose [extracellular space] => ADP [cytosol] + H+ [cytosol] + Melibiose [cytosol] + Phosphate [cytosol]
   Genes: k141_22_9

84. D-methionine transport via ABC system (METDabc)
   ATP [cytosol] + H2O [cytosol] + D-Methionine [extracellular space] => ADP [cytosol] + H+ [cytosol] + D-Methionine [cytosol] + Phosphate [cytosol]
   Genes: k141_37_8 or (k141_1_187 and k141_37_8) or (k141_37_8 and k141_37_9) or (k141_19_53 and k141_29_5 and k141_8_53) or (k141_37_7 and k141_37_8 and k141_37_9)

85. L-Methionine S-oxide transport via ABC system (METSOX1abc)
   ATP [cytosol] + H2O [cytosol] + L-Methionine Sulfoxide [extracellular space] => ADP [cytosol] + H+ [cytosol] + L-Methionine Sulfoxide [cytosol] + Phosphate [cytosol]
   Genes: k141_37_9 or (k141_37_7 and k141_37_9)

86. L-Methionine R-oxide transport via ABC system (METSOX2abc)
   ATP [cytosol] + H2O [cytosol] + L-methionine-R-sulfoxide [extracellular space] => ADP [cytosol] + H+ [cytosol] + L-methionine-R-sulfoxide [cytosol] + Phosphate [cytosol]
   Genes: k141_37_9 or (k141_37_7 and k141_37_9)

87. L methionine R oxide transport via ABC system (METSRabc)
   ATP [cytosol] + H2O [cytosol] + L methionine R oxide [extracellular space] => ADP [cytosol] + H+ [cytosol] + L methionine R oxide [cytosol] + Phosphate [cytosol]
   Genes: k141_37_8 or (k141_19_53 and k141_29_5 and k141_8_53)

88. L methionine S oxide transport via ABC system (METSabc)
   ATP [cytosol] + H2O [cytosol] + L Methionine S oxide [extracellular space] => ADP [cytosol] + H+ [cytosol] + L Methionine S oxide [cytosol] + Phosphate [cytosol]
   Genes: k141_37_8 or (k141_19_53 and k141_29_5 and k141_8_53)

89. L-methionine transport via ABC system (METabc)
   ATP [cytosol] + H2O [cytosol] + L-Methionine [extracellular space] => ADP [cytosol] + H+ [cytosol] + L-Methionine [cytosol] + Phosphate [cytosol]
   Genes: k141_19_53 or k141_29_4 or k141_36_60 or k141_37_8 or k141_37_9 or k141_8_53 or (k141_37_8 and k141_37_9) or (k141_19_53 and k141_29_5 and k141_8_53) or (k141_37_7 and k141_37_8 and k141_37_9)

90. D-Mannitol 1-phosphate transport (transport mechanism unknown - evidence from biolog data) (MNL1P_Et)
   D-Mannitol 1-phosphate [extracellular space] <=> D-Mannitol 1-phosphate [cytosol]

91. Mannitol transport via PEP:Pyr PTS (MNLpts)
   D-Mannitol [extracellular space] + Phosphoenolpyruvate [cytosol] => D-Mannitol 1-phosphate [cytosol] + Pyruvate [cytosol]
   Genes: k141_1_19

92. Methanesulfonate transport via ABC system (MSO3abc)
   ATP [cytosol] + H2O [cytosol] + Methanesulfonate [extracellular space] => ADP [cytosol] + H+ [cytosol] + Methanesulfonate [cytosol] + Phosphate [cytosol]
   Genes: k141_25_32

93. Nickel transport via ABC system (NIabc), EC 3.6.3.24
   ATP [cytosol] + H2O [cytosol] + Nickel [extracellular space] => ADP [cytosol] + H+ [cytosol] + Nickel [cytosol] + Phosphate [cytosol]
   Genes: k141_37_8 or k141_60_103 or (k141_17_181 and k141_60_103 and k141_60_54)

94. OXAt_1
   Oxalate [extracellular space] <=> Oxalate [cytosol]

95. L phenylalanine reversible transport via proton symport (PHEt2r)
   H+ [extracellular space] + L-Phenylalanine [extracellular space] => H+ [cytosol] + L-Phenylalanine [cytosol]
   Genes: k141_36_58 or (k141_36_62 and k141_39_38)

96. Phosphate transport via ABC system (PIabc), EC 3.6.3.27
   ATP [cytosol] + H2O [cytosol] + Phosphate [extracellular space] => ADP [cytosol] + H+ [cytosol] + 2 Phosphate [cytosol]
   Genes: k141_1_186 or k141_1_187 or k141_1_188 or (k141_1_186 and k141_1_188) or (k141_1_187 and k141_1_188) or (k141_1_185 and k141_1_187 and k141_1_188) or (k141_1_186 and k141_1_187 and k141_1_188) or (k141_1_185 and k141_1_186 and k141_1_187 and k141_1_188)

97. Propanoyl phosphate transport (transport mechanism unknown - evidence from biolog data) (PPAP_Et)
   Propanoyl phosphate [extracellular space] <=> Propanoyl phosphate [cytosol]

98. Diphosphate transport in via ABC system (PPIabc)
   ATP [cytosol] + H2O [cytosol] + Diphosphate [extracellular space] => ADP [cytosol] + H+ [cytosol] + Phosphate [cytosol] + Diphosphate [cytosol]
   Genes: k141_1_188

99. Diphosphate transporter, (PPItex)
   H+ [extracellular space] + Diphosphate [extracellular space] => H+ [cytosol] + Diphosphate [cytosol]
   Genes: k141_40_27

100. Tripeptide Opp3 transport (PROHISGLUtr)
   ATP [cytosol] + H2O [cytosol] + Proline-histidine-glutamine tripeptide [extracellular space] => ADP [cytosol] + H+ [cytosol] + Phosphate [cytosol] + Proline-histidine-glutamine tripeptide [cytosol]
   Genes: k141_60_101 and k141_60_53 and k141_60_55

101. L-proline transport via ABC system (PROabc)
   ATP [cytosol] + H2O [cytosol] + L-Proline [extracellular space] => ADP [cytosol] + H+ [cytosol] + Phosphate [cytosol] + L-Proline [cytosol]
   Genes: k141_19_53 or k141_25_32 or k141_29_4 or k141_36_60 or k141_40_32 or k141_8_53

102. Putrescine transport via ABC system (PTRCabc), EC 3.6.3.31
   ATP [cytosol] + H2O [cytosol] + Putrescine [extracellular space] => ADP [cytosol] + H+ [cytosol] + Phosphate [cytosol] + Putrescine [cytosol]
   Genes: k141_1_153 or k141_25_19 or k141_59_141

103. Agmatine/putrescine antiporter (periplasm) (AGMPTRCtpp)
   Agmatine [periplasm] + Putrescine [cytosol] <=> Agmatine [cytosol] + Putrescine [periplasm]
   Genes: k141_36_62

104. Riboflavin transport in via proton symport (RIBFLVt2)
   H+ [extracellular space] + Riboflavin C17H20N4O6 [extracellular space] => H+ [cytosol] + Riboflavin C17H20N4O6 [cytosol]
   Genes: k141_8_87

105. L-Rhamnose transport (transport mechanism unknown - evidence from biolog data) (RMN_Et)
   L-Rhamnose [extracellular space] <=> L-Rhamnose [cytosol]

106. L-rhamnose transport (ATP-dependent) (RMNabc)
   ATP [cytosol] + H2O [cytosol] + L-Rhamnose [extracellular space] => ADP [cytosol] + H+ [cytosol] + Phosphate [cytosol] + L-Rhamnose [cytosol]
   Genes: k141_60_101 and k141_60_104 and k141_60_53

107. Tripeptide transport (SERGLUGLNtr)
   ATP [cytosol] + H2O [cytosol] + Serine-glutamine-glycine tripeptide [extracellular space] => ADP [cytosol] + H+ [cytosol] + Phosphate [cytosol] + Serine-glutamine-glycine tripeptide [cytosol]
   Genes: k141_60_101 and k141_60_53 and k141_60_55

108. L-serine transport via ABC system (periplasm) (SERabcpp)
   ATP [cytosol] + H2O [cytosol] + L-Serine [periplasm] => ADP [cytosol] + H+ [cytosol] + Phosphate [cytosol] + L-Serine [cytosol]
   Genes: k141_10_62 and k141_10_64 and k141_10_65 and k141_10_66 and k141_10_67

109. L serine reversible transport via proton symport (SERt2r)
   H+ [extracellular space] + L-Serine [extracellular space] => H+ [cytosol] + L-Serine [cytosol]
   Genes: k141_36_58 or k141_36_62 or k141_59_76

110. SKMt2
   H+ [extracellular space] + Shikimate [extracellular space] => H+ [cytosol] + Shikimate [cytosol]
   Genes: k141_10_58

111. Siderophore Mediated Iron Acquisition: Staphyloferrin B transport via ABC (SMIA2abc)
   ATP [cytosol] + H2O [cytosol] + Iron bound extracellular staphyloferrin A [extracellular space] => ADP [cytosol] + Fe2+ [cytosol] + H+ [cytosol] + Phosphate [cytosol] + Staphyloferrin A [cytosol]
   Genes: k141_17_20

112. Siderophore Mediated Iron Acquisition: Staphyloferrin A export (SMIA1Eabc)
   ATP [cytosol] + H2O [cytosol] + Staphyloferrin A [cytosol] => ADP [cytosol] + H+ [cytosol] + Phosphate [cytosol] + Staphyloferrin A [extracellular space]
   Genes: k141_17_20

113. Spermidine transport via ABC system (SPMDabc), EC 3.6.3.31
   ATP [cytosol] + H2O [cytosol] + Spermidine [extracellular space] => ADP [cytosol] + H+ [cytosol] + Phosphate [cytosol] + Spermidine [cytosol]
   Genes: k141_1_153 or k141_25_19 or k141_59_141

114. Sucrose ABC transporter (periplasm) (SUCRabcpp_syn)
   ATP [cytosol] + H2O [cytosol] + Sucrose [periplasm] => ADP [cytosol] + H+ [cytosol] + Phosphate [cytosol] + Sucrose [cytosol]
   Genes: k141_14_124 and k141_36_27 and k141_60_121

115. Sucrose transport via PEP:Pyr PTS (SUCpts)
   Phosphoenolpyruvate [cytosol] + Sucrose [extracellular space] => Pyruvate [cytosol] + Sucrose 6-phosphate [cytosol]
   Genes: k141_1_19 or k141_22_16 or (k141_1_19 and k141_22_16)

116. Sulfate transport via ABC system (SULabc), EC 3.6.3.25
   ATP [cytosol] + H2O [cytosol] + Sulfate [extracellular space] => ADP [cytosol] + H+ [cytosol] + Phosphate [cytosol] + Sulfate [cytosol]
   Genes: k141_17_157 or k141_1_153

117. Sulfur diffusion (St)
   Sulfur [extracellular space] <=> Sulfur [cytosol]
   Genes: none (spontaneous)

118. Tartrate/succinate antiporter (TARTRt7)
   Succinate [cytosol] + L-tartrate [extracellular space] <=> Succinate [extracellular space] + L-tartrate [cytosol]

119. Taurine transport via ABC system (TAURabc), EC 3.6.3.36
   ATP [cytosol] + H2O [cytosol] + Taurine [extracellular space] => ADP [cytosol] + H+ [cytosol] + Phosphate [cytosol] + Taurine [cytosol]
   Genes: k141_25_32 or k141_59_145

120. L threonine reversible transport via proton symport (THRt2r)
   H+ [extracellular space] + L-Threonine [extracellular space] => H+ [cytosol] + L-Threonine [cytosol]
   Genes: k141_36_58

121. Trehalose  transport via ABC system (TREabc)
   ATP [cytosol] + H2O [cytosol] + Trehalose [extracellular space] => ADP [cytosol] + H+ [cytosol] + Phosphate [cytosol] + Trehalose [cytosol]
   Genes: k141_36_27 or (k141_14_124 and k141_60_121)

122. Trehalose transport via PEP:Pyr PTS (TREpts), EC 2.7.1.69
   Phosphoenolpyruvate [cytosol] + Trehalose [extracellular space] => Pyruvate [cytosol] + Alpha,alpha'-Trehalose 6-phosphate [cytosol]
   Genes: k141_1_19

123. L tryptophan reversible transport via proton symport (TRPt2r)
   H+ [extracellular space] + L-Tryptophan [extracellular space] => H+ [cytosol] + L-Tryptophan [cytosol]
   Genes: k141_36_58 or k141_36_62

124. Thiosulfate transport via ABC system (TSULabc), EC 3.6.3.25
   ATP [cytosol] + H2O [cytosol] + Thiosulfate [extracellular space] => ADP [cytosol] + H+ [cytosol] + Phosphate [cytosol] + Thiosulfate [cytosol]
   Genes: k141_17_157

125. L tyrosine reversible transport via proton symport (TYRt2r)
   H+ [extracellular space] + L-Tyrosine [extracellular space] => H+ [cytosol] + L-Tyrosine [cytosol]
   Genes: k141_36_58 or k141_36_62

126. Uracil transport in via proton symport (URAt2)
   H+ [extracellular space] + Uracil [extracellular space] => H+ [cytosol] + Uracil [cytosol]
   Genes: k141_40_21

127. L-valine transport via ABC system (VALabc)
   ATP [cytosol] + H2O [cytosol] + L-Valine [extracellular space] => ADP [cytosol] + H+ [cytosol] + Phosphate [cytosol] + L-Valine [cytosol]
   Genes: k141_19_53 or k141_29_4 or k141_36_60 or k141_8_53 or (k141_10_64 and k141_10_65)

128. L valine reversible transport via proton symport (VALt2r)
   H+ [extracellular space] + L-Valine [extracellular space] => H+ [cytosol] + L-Valine [cytosol]
   Genes: k141_17_173 or k141_20_56 or k141_59_121 or (k141_20_56 and k141_20_57)

129. Xanthine transport in via proton symport (XANt2)
   H+ [extracellular space] + Xanthine [extracellular space] => H+ [cytosol] + Xanthine [cytosol]
   Genes: k141_40_42

130. Xylotriose ABC transport (XYL3abc)
   ATP [cytosol] + H2O [cytosol] + Xylotriose [extracellular space] => ADP [cytosol] + H+ [cytosol] + Phosphate [cytosol] + Xylotriose [cytosol]
   Genes: k141_40_47

131. Oligo-xylan ABC transport (XYLANabc)
   ATP [cytosol] + H2O [cytosol] + Xylan (4 backbone units, 1 glcur side chain) [extracellular space] => ADP [cytosol] + H+ [cytosol] + Phosphate [cytosol] + Xylan (4 backbone units, 1 glcur side chain) [cytosol]
   Genes: k141_40_47 or (k141_48_17 and k141_60_101 and k141_60_53)

132. Xylobiose ABC transport (XYLBabc)
   ATP [cytosol] + H2O [cytosol] + Xylobiose [extracellular space] => ADP [cytosol] + H+ [cytosol] + Phosphate [cytosol] + Xylobiose [cytosol]
   Genes: k141_40_47

133. D-xylose transport via ABC system (XYLabc)
   ATP [cytosol] + H2O [cytosol] + D-Xylose [extracellular space] => ADP [cytosol] + H+ [cytosol] + Phosphate [cytosol] + D-Xylose [cytosol]
   Genes: k141_40_47 or (k141_19_66 and k141_20_31) or (k141_48_17 and k141_60_101 and k141_60_53)

134. D-xylose transport in via proton symport (XYLt2)
   H+ [extracellular space] + D-Xylose [extracellular space] => H+ [cytosol] + D-Xylose [cytosol]
   Genes: k141_22_17 or k141_36_28

135. Facilitated diffusion (r0963)
   Folate [extracellular space] => Folate [cytosol]
   Genes: k141_8_87

136. Acetoin transport via ABC system (ACTNabc)
   R Acetoin [extracellular space] + ATP [cytosol] + H2O [cytosol] => R Acetoin [cytosol] + ADP [cytosol] + H+ [cytosol] + Phosphate [cytosol]
   Genes: k141_37_33 or (k141_17_155 and k141_17_157 and k141_17_61)

137. Acetoin efflux  via ABC system (ACTNabc1)
   R Acetoin [cytosol] + ATP [cytosol] + H2O [cytosol] => R Acetoin [extracellular space] + ADP [cytosol] + H+ [cytosol] + Phosphate [cytosol]
   Genes: k141_17_155 and k141_17_157 and k141_17_61

138. Cadminum transport out via antiport (CD2t4)
   Cadmium [cytosol] + H+ [extracellular space] + Potassium [extracellular space] => Cadmium [extracellular space] + H+ [cytosol] + Potassium [cytosol]
   Genes: k141_60_143

139. Potassium transport via uniport (facilitated diffusion) (Kt1)
   Potassium [extracellular space] <=> Potassium [cytosol]
   Genes: k141_14_115

140. Ammonium transport out via K+ antiport (NH4t4)
   Potassium [cytosol] + Ammonium [extracellular space] => Potassium [extracellular space] + Ammonium [cytosol]
   Genes: k141_44_11

141. Zinc transport out via antiport (ZN2t4)
   H+ [extracellular space] + Potassium [extracellular space] + Zinc [cytosol] => H+ [cytosol] + Potassium [cytosol] + Zinc [extracellular space]
   Genes: k141_60_143

142. Zinc transport via ABC system (ZNabc), EC 3.6.3.5
   ATP [cytosol] + H2O [cytosol] + Zinc [extracellular space] => ADP [cytosol] + H+ [cytosol] + Phosphate [cytosol] + Zinc [cytosol]
   Genes: k141_17_21 or k141_17_61 or k141_1_21 or k141_48_21 or k141_59_141 or k141_59_145

143. Cobalt (Co+2) transport via diffusion (extracellular to cytoplasm) (COBALTt5)
   Co2+ [cytosol] <=> Co2+ [extracellular space]
   Genes: k141_38_26

144. Cobalt transport via ABC system (COabc)
   ATP [cytosol] + Co2+ [extracellular space] + H2O [cytosol] => ADP [cytosol] + Co2+ [cytosol] + H+ [cytosol] + Phosphate [cytosol]
   Genes: k141_17_93 or k141_59_141 or k141_8_87

145. Copper transport via ABC system (Cuabc), EC 3.6.3.4
   ATP [cytosol] + Copper [extracellular space] + H2O [cytosol] => ADP [cytosol] + Copper [cytosol] + H+ [cytosol] + Phosphate [cytosol]
   Genes: k141_1_21

146. Copper export via ATPase (Cut1), EC 3.6.3.4
   ATP [cytosol] + Copper [cytosol] + H2O [cytosol] => ADP [cytosol] + Copper [extracellular space] + H+ [cytosol] + Phosphate [cytosol]
   Genes: k141_1_21

147. Magnesium transport via ABC system (MG2abc), EC 3.6.3.2
   ATP [cytosol] + H2O [cytosol] + Magnesium [extracellular space] => ADP [cytosol] + H+ [cytosol] + Magnesium [cytosol] + Phosphate [cytosol]
   Genes: k141_38_26

148. Magnesium transport in/out via permease (no H+) (MGt5)
   Magnesium [cytosol] <=> Magnesium [extracellular space]
   Genes: k141_38_26

149. Manganese transport via ABC system (MNabc), EC 3.6.3.35
   ATP [cytosol] + H2O [cytosol] + Manganese [extracellular space] => ADP [cytosol] + H+ [cytosol] + Manganese [cytosol] + Phosphate [cytosol]
   Genes: k141_17_21 or k141_17_61 or k141_59_133

150. T0034b (MNabc_rev), EC 3.6.3.35
   ATP [cytosol] + H2O [cytosol] + Manganese [cytosol] => ADP [cytosol] + H+ [cytosol] + Manganese [extracellular space] + Phosphate [cytosol]
   Genes: k141_17_21

151. Manganese transport in via proton symport (MNt2)
   H+ [extracellular space] + Manganese [extracellular space] => H+ [cytosol] + Manganese [cytosol]
   Genes: k141_25_5

152. Mn2t
   2 H+ [extracellular space] + Manganese [cytosol] => 2 H+ [cytosol] + Manganese [extracellular space]
   Genes: k141_25_5

153. Molybdate transport via ABC system (MOBDabc), EC 3.6.3.29
   ATP [cytosol] + H2O [cytosol] + Molybdate [extracellular space] => ADP [cytosol] + H+ [cytosol] + Molybdate [cytosol] + Phosphate [cytosol]
   Genes: k141_8_81

154. T06232b (MOBDabc_rev), EC 3.6.3.29
   ATP [cytosol] + H2O [cytosol] + Molybdate [cytosol] => ADP [cytosol] + H+ [cytosol] + Molybdate [extracellular space] + Phosphate [cytosol]
   Genes: k141_8_81

155. D-ribose transport via ABC system (RIBabc), EC 3.6.3.17
   ATP [cytosol] + H2O [cytosol] + D-Ribose [extracellular space] => ADP [cytosol] + H+ [cytosol] + Phosphate [cytosol] + D-Ribose [cytosol]
   Genes: (k141_14_124 and k141_60_121) or (k141_19_67 and k141_20_32) or (k141_19_68 and k141_20_32) or (k141_23_10 and k141_36_27) or (k141_19_65 and k141_19_66 and k141_19_68) or (k141_19_65 and k141_19_67 and k141_20_32) or (k141_19_65 and k141_19_68 and k141_20_32) or (k141_14_124 and k141_25_14 and k141_60_120 and k141_60_121)

156. D ribose transport out via ABC system (RIBabc1)
   ATP [cytosol] + H2O [cytosol] + D-Ribose [cytosol] => ADP [cytosol] + H+ [cytosol] + Phosphate [cytosol] + D-Ribose [extracellular space]
   Genes: k141_19_65 and k141_19_68 and k141_20_32